A KEGG organism pathway
Organism: Pseudomonas aeruginosa PAO1 (Prokaryotes > Bacteria > other Gammaproteobacteria > Pseudomonas)
The steps and any description are KEGG's general ones. This genome's genes are matched to them by orthology.

Reaction sequence 1:
1) GTP => 2,5-Diamino-6-(5-phospho-D-ribosylamino)pyrimidin-4(3H)-one. GTP + 4 H2O <=> Formate + 2,5-Diamino-6-(5-phospho-D-ribosylamino)pyrimidin-4(3H)-one + 2 Orthophosphate (R00425, EC 3.5.4.25). Catalysed by GTP cyclohydrolase II: ribA (PA4047); 3,4-dihydroxy 2-butanone 4-phosphate synthase / GTP cyclohydrolase II: ribB (PA4054).
2) 2,5-Diamino-6-(5-phospho-D-ribosylamino)pyrimidin-4(3H)-one => 5-Amino-6-(5'-phosphoribosylamino)uracil. 2,5-Diamino-6-(5-phospho-D-ribosylamino)pyrimidin-4(3H)-one + H2O <=> 5-Amino-6-(5'-phosphoribosylamino)uracil + Ammonia (R03459, EC 3.5.4.26). Catalysed by diaminohydroxyphosphoribosylaminopyrimidine deaminase / 5-amino-6-(5-phosphoribosylamino)uracil reductase: ribD (PA4056).
3) 5-Amino-6-(5'-phosphoribosylamino)uracil => 5-Amino-6-(5'-phospho-D-ribitylamino)uracil. 5-Amino-6-(5'-phospho-D-ribitylamino)uracil + NADP+ <=> 5-Amino-6-(5'-phosphoribosylamino)uracil + NADPH + H+ (R03458, EC 1.1.1.193). Catalysed by diaminohydroxyphosphoribosylaminopyrimidine deaminase / 5-amino-6-(5-phosphoribosylamino)uracil reductase: ribD.
4) 5-Amino-6-(5'-phospho-D-ribitylamino)uracil => 5-Amino-6-(1-D-ribitylamino)uracil. 5-Amino-6-(5'-phospho-D-ribitylamino)uracil + H2O <=> 5-Amino-6-(1-D-ribitylamino)uracil + Orthophosphate (R07280, EC 3.1.3.104). Catalysed by FMN hydrolase / 5-amino-6-(5-phospho-D-ribitylamino)uracil phosphatase: PA5281.
5) New starting compound: D-Ribulose 5-phosphate => L-3,4-Dihydroxybutan-2-one 4-phosphate. D-Ribulose 5-phosphate <=> L-3,4-Dihydroxybutan-2-one 4-phosphate + Formate (R07281, EC 4.1.99.12). Catalysed by 3,4-dihydroxy 2-butanone 4-phosphate synthase / GTP cyclohydrolase II: ribB.
6) 5-Amino-6-(1-D-ribitylamino)uracil + L-3,4-Dihydroxybutan-2-one 4-phosphate => 6,7-Dimethyl-8-(D-ribityl)lumazine. 5-Amino-6-(1-D-ribitylamino)uracil + L-3,4-Dihydroxybutan-2-one 4-phosphate <=> 6,7-Dimethyl-8-(D-ribityl)lumazine + 2 H2O + Orthophosphate (R04457, EC 2.5.1.78). Catalysed by 6,7-dimethyl-8-ribityllumazine synthase: ribE (PA4053).
7) 6,7-Dimethyl-8-(D-ribityl)lumazine => Riboflavin. 2 6,7-Dimethyl-8-(D-ribityl)lumazine <=> Riboflavin + 5-Amino-6-(1-D-ribitylamino)uracil (R00066, EC 2.5.1.9). Catalysed by riboflavin synthase: ribC (PA4055).
8) Riboflavin => FMN. ATP + Riboflavin <=> ADP + FMN (R00549, EC 2.7.1.26). Catalysed by riboflavin kinase / FMN adenylyltransferase: ribF (PA4561).
9) FMN => FAD. ATP + FMN <=> Diphosphate + FAD (R00161, EC 2.7.7.2). Catalysed by riboflavin kinase / FMN adenylyltransferase: ribF.

Further reactions:
FMN => Riboflavin. FMN + H2O <=> Riboflavin + Orthophosphate (R00548, EC 3.1.3.102, 3.1.3.2). Catalysed by acid phosphatase (class A): PA0190; FMN hydrolase / 5-amino-6-(5-phospho-D-ribitylamino)uracil phosphatase: PA5281.
FMN => Reduced FMN. Reduced FMN + NAD+ <=> FMN + NADH + H+ (R05705, EC 1.5.1.36). Catalysed by flavin reductase (NADH): hpaC (PA4092).
Reduced FMN => Dimethylbenzimidazole. Reduced FMN + Oxygen <=> Dimethylbenzimidazole + D-Erythrose 4-phosphate + H2O (R09083, EC 1.13.11.79). Catalysed by 5,6-dimethylbenzimidazole synthase: PA1274.
Dimethylallyl phosphate + Reduced FMN => Prenylated FMNH2. Dimethylallyl phosphate + Reduced FMN <=> Prenylated FMNH2 + Orthophosphate (R11225, EC 2.5.1.129). Catalysed by flavin prenyltransferase: PA4019.
FMN => Reduced FMN. Reduced FMN + NADP+ <=> FMN + NADPH + H+ (R05706, EC 1.5.1.38). Catalysed by FMN reductase: msuE (PA2357), PA3446.
Riboflavin => Reduced riboflavin. Reduced riboflavin + NAD+ <=> Riboflavin + NADH + H+ (R09750, EC 1.5.1.36). Catalysed by flavin reductase (NADH): hpaC.
FAD => FADH2. FADH2 + NAD+ <=> FAD + NADH + H+ (R09748, EC 1.5.1.36). Catalysed by flavin reductase (NADH): hpaC.
Dimethylallyl diphosphate => Dimethylallyl phosphate. Dimethylallyl diphosphate + H2O <=> Dimethylallyl phosphate + Orthophosphate (R12896, EC 3.6.1.-). Catalysed by ADP-ribose diphosphatase: aspP (PA4971).

Compounds on the reference map, across all species:
FAD; GTP; FMN; D-Ribulose 5-phosphate; Dimethylallyl diphosphate; Riboflavin; Ribitol; Reduced riboflavin; 5-Amino-6-(5'-phosphoribosylamino)uracil; 2,5-Diamino-6-(5-phospho-D-ribosylamino)pyrimidin-4(3H)-one; FADH2; Prenol; Lumichrome; Reduced FMN; Dimethylbenzimidazole; 6,7-Dimethyl-8-(D-ribityl)lumazine; 5-Amino-6-(5'-phospho-D-ribitylamino)uracil; 5-Amino-6-(1-D-ribitylamino)uracil; 7-Hydroxy-6-methyl-8-ribityllumazine; L-3,4-Dihydroxybutan-2-one 4-phosphate; 2-Amino-5-formylamino-6-(5-phospho-D-ribosylamino)pyrimidin-4(3H)-one; 2,5-Diamino-6-(5-phospho-D-ribitylamino)pyrimidin-4(3H)-one; Dimethylallyl phosphate; Prenylated FMNH2

The pathway described above: Riboflavin metabolism - Pseudomonas aeruginosa PAO1
KEGG pathway pae00740
Class: Metabolism > Metabolism of cofactors and vitamins

Modules complete in this genome:
Riboflavin biosynthesis, plants and bacteria, GTP => riboflavin/FMN/FAD (M00125)

Related pathways:
Pentose phosphate pathway; Pentose and glucuronate interconversions; Purine metabolism; Porphyrin metabolism; Terpenoid backbone biosynthesis

References:
Vitreschak AG et al. Regulation of riboflavin biosynthesis and transport genes in bacteria by transcriptional and translational attenuation. Nucleic Acids Res 30:3141-51 (2002) doi:10.1093/nar/30.14.3141
Fischer M et al. Biosynthesis of riboflavin: 6,7-dimethyl-8-ribityllumazine synthase of Schizosaccharomyces pombe. Eur J Biochem 269:519-26 (2002) doi:10.1046/j.0014-2956.2001.02674.x
Haase I et al. Temperature-dependent presteady state kinetics of lumazine synthase from the hyperthermophilic eubacterium Aquifex aeolicus. J Biol Chem 278:37909-15 (2003) doi:10.1074/jbc.M303090200
Fischer M et al. Structures and reaction mechanisms of riboflavin synthases of eubacterial and archaeal origin. Biochem Soc Trans 33:780-4 (2005) doi:10.1042/BST0330780
